Path2Models BMID000000141408: Sulfur metabolism
Organism: Thioalkalimicrobium cyclicum (strain DSM 14477 / JCM 11371 / ALM1)
8 reactions and 6 genes.
The model assigns no subsystems; reactions are grouped by the KEGG pathway of their KEGG reaction, so a group may be only a fragment of its pathway. Arrows are two-way because the pipeline did not curate directions.

- acetate + L-cysteine zwitterion <=> O-acetyl-L-serine zwitterion + hydrogen sulfide in the intracellular. O3-acetyl-L-serine:hydrogen-sulfide 2-amino-2-carboxyethyltransferase (EC 2.5.1.47, 2.5.1.49, 2.5.1.65, 4.2.99.8), encoded by Thicy_0748.
- CoA + O-acetyl-L-serine zwitterion <=> acetyl-CoA(4-) + L-serine in the intracellular. acetyl-CoA:L-serine O-acetyltransferase (EC 2.3.1.30), encoded by Thicy_0231.
- O-succinyl-L-homoserinate(1-) + hydrogen sulfide <=> homocysteine zwitterion + succinate(2-) in the intracellular. O4-succinyl-L-homoserine:hydrogen sulfide S-(3-amino-3-carboxypropyl)transferase (EC 2.5.1.-, 2.5.1.48, 4.2.99.9), encoded by Thicy_0629.
- 3 H2O + 3 NADP(+) + hydrogen sulfide <=> 3 H(+) + 3 NADPH + HSO(3)(-) in the intracellular. hydrogen-sulfide:NADP+ oxidoreductase (EC 1.8.1.2, 1.8.2.2), encoded by Thicy_0278 or Thicy_0789.
- 8 H(+) + 3 reduced ferredoxin + HSO(3)(-) <=> 3 oxidized ferredoxin + 3 H2O + hydrogen sulfide in the intracellular. Hydrogen-sulfide:ferredoxin oxidoreductase (EC 1.8.7.1), encoded by Thicy_0278 or Thicy_0789.
- 3 H2O + hydrogen sulfide + an oxidized electron acceptor <=> 6 H(+) + AH2 + HSO(3)(-) in the intracellular. hydrogen-sulfide:acceptor oxidoreductase (EC 1.8.99.1), encoded by Thicy_0278 or Thicy_0789.
- H2O + 3'-phosphoadenosine-5'-phosphosulfate <=> adenosine 5'-phosphosulfate + phosphate in the intracellular. 3'-Phospho-5'-adenylyl sulfate 3'-phosphohydrolase (EC 3.1.3.7), encoded by Thicy_0431.
- H(+) + 3'-phosphoadenosine-5'-phosphosulfate + ADP <=> adenosine 5'-phosphosulfate + ATP in the intracellular. ATP:adenylylsulfate 3'-phosphotransferase (EC 2.7.1.25), encoded by Thicy_0431.